output_pathwaytools_ec042 (PaulineGHG/aucomana): 3,8-divinyl-chlorophyllide a biosynthesis II (anaerobic)
Organism: an organism or community that the file does not name
3 reactions and 5 genes.

1. Putative magnesium chelatase
   ATP + protoporphyrin IX + Mg2+ + H2O -> 3 H+ + Mg-protoporphyrin + phosphate + ADP  (cytosol)
   Genes: EC042_4145

2. uroporphyrinogen decarboxylase
   uroporphyrinogen-III + 4 H+ -> coproporphyrinogen III + 4 CO2  (cytosol)
   Genes: EC042_4364

3. oxygen-independent coproporphyrinogen III oxidase
   2 S-adenosyl-L-methionine + coproporphyrinogen III -> protoporphyrinogen IX + 2 CO2 + 2 L-methionine + 2 5'-deoxyadenosine  (cytosol)
   Genes: (EC042_3162) or (EC042_3797) or (EC042_4240)